AGORA 1.03 Mitsuokella multacida DSM 20544: Purine catabolism
Organism: Mitsuokella multacida DSM 20544
13 reactions and 8 genes.

1. 5aizc decarboxylase (5AIZCDC)
   5-amino-1-(5-phospho-D-ribosyl)imidazole-4-carboxylate + H+ -> 5-amino-1-(5-phospho-D-ribosyl)imidazole + CO2  (cytosol)
   Genes: 500635.8.peg.1764

2. Adenosine Deaminase (ADA), EC 3.5.4.4
   Adenosine + H2O + H+ -> Inosine + Ammonium  (cytosol)
   Genes: 500635.8.peg.1143

3. Purine-Nucleoside Phosphorylase (Inosine) (PUNP5), EC 2.4.2.1, 2.4.2.15
   Inosine + phosphate <-> Hypoxanthine + alpha-D-Ribose 1-phosphate  (cytosol)
   Genes: 500635.8.peg.1486

4. Purine-Nucleoside Phosphorylase (Deoxyinosine) (PUNP6), EC 2.4.2.1, 2.4.2.4
   Deoxyinosine + phosphate <-> 2-Deoxy-D-ribose 1-phosphate + Hypoxanthine  (cytosol)
   Genes: 500635.8.peg.1486

5. Purine-Nucleoside Phosphorylase (Deoxyadenosine) (PUNP2), EC 2.4.2.1
   2-deoxyadenosine + phosphate <-> 2-Deoxy-D-ribose 1-phosphate + Adenine  (cytosol)
   Genes: 500635.8.peg.1486

6. Purine-Nucleoside Phosphorylase (Deoxyguanosine) (PUNP4), EC 2.4.2.1, 2.4.2.4
   Deoxyguanosine + phosphate <-> 2-Deoxy-D-ribose 1-phosphate + Guanine  (cytosol)
   Genes: 500635.8.peg.1486

7. Purine-Nucleoside Phosphorylase (Guanosine) (PUNP3), EC 2.4.2.1, 2.4.2.15
   Guanosine + phosphate <-> Guanine + alpha-D-Ribose 1-phosphate  (cytosol)
   Genes: 500635.8.peg.1486

8. R06605 (unclear reaction, KEGG) (ALLTNRS)
   5-Hydroxy-2-oxo-4-ureido-2,5-dihydro-1H-imidazole-5-carboxylate + H+ -> (R)-Allantoin + CO2  (cytosol)

9. 2-oxo-4-hydroxy-4-carboxy-5-ureidoimidazoline decarboxylase (ALLTNS)
   5-Hydroxy-2-oxo-4-ureido-2,5-dihydro-1H-imidazole-5-carboxylate + H+ -> Allantoin + CO2  (cytosol)

10. allantoinase (ALLTN), EC 3.5.2.5
   Allantoin + H2O -> allantoate + H+  (cytosol)
   Genes: 500635.8.peg.174 and 500635.8.peg.175

11. RE3352C
   5-Hydroxyisourate + H2O <-> Allantoin + CO2  (cytosol)

12. 5-Nucleotidase (IMP) (NTD11), EC 3.1.3.5, 3.1.3.99
   H2O + IMP -> Inosine + phosphate  (cytosol)
   Genes: 500635.8.peg.621

13. xanthine phosphoribosyltransferase (XPPT), EC 2.4.2.22, 2.4.2.8
   5-Phospho-alpha-D-ribose 1-diphosphate + Xanthine -> Diphosphate + Xanthosine 5-phosphate  (cytosol)
   Genes: 500635.8.peg.1068 or 500635.8.peg.1480